Arginine and proline metabolism in Helicobacter pylori GAM201Ai
Subsystem of AGORA2 Helicobacter pylori GAM201Ai, a genome-scale metabolic model of Helicobacter pylori GAM201Ai, version 2.01. It holds 26 reactions and 32 genes.
Reactions are grouped by the subsystem they have in other AGORA2 strains.

reaction | equation | compartment | EC | gene rule | PMID
1-Pyrroline-4-hydroxy-2-carboxylate aminohydrolase (decyclizing) | 1-Pyrroline-4-hydroxy-2-carboxylate + H2O + H+ <-> 2,5-Dioxopentanoate + Ammonium | cytoplasm | 3.5.4.22 | HMPREF1403_RS09275 | -
5-deoxyadenosine nuclosidase | 5-Deoxyadenosine + H2O -> 5-deoxyribose + Adenine | cytoplasm | - | - | -
N-acetylornithine carbamoyltransferase | N(2)-acetyl-L-ornithine + Carbamoyl phosphate -> N-Acetyl-L-citrulline + phosphate | cytoplasm | 2.1.3.9 | HMPREF1403_RS02820 or WP_001933632.1 | -
Adenosylmethionine Decarboxylase | S-Adenosyl-L-methionine + H+ -> S-Adenosylmethioninamine + CO2 | cytoplasm | 4.1.1.50 | - | -
amidase | 4-Guanidinobutanamide + H2O -> 4-Guanidinobutanoate + Ammonium | cytoplasm | 3.5.1.4 | HMPREF1403_RS05340 | -
L-Arginine:glycine amidinotransferase | 4-Aminobutanoate + L-arginine <-> 4-Guanidinobutanoate + Ornithine | cytoplasm | - | WP_001934852.1 or HMPREF1403_RS09325 | -
ornithine transaminase | 2-Oxoglutarate + Ornithine -> L-Glutamate 5-semialdehyde + L-glutamate | cytoplasm | 2.6.1.13 | - | -
amidase | H2O + 2-Phenylacetamide -> Ammonium + phenylacetate | cytoplasm | 3.5.1.4 | HMPREF1403_RS05340 | -
amidase | Acetamide + H2O -> Acetate + Ammonium | cytoplasm | 3.5.1.4 | HMPREF1403_RS05340 | -
amidase | Acrylamide + H2O -> acrylate + Ammonium | cytoplasm | 3.5.1.4 | HMPREF1403_RS05340 | -
arginine decarboxylase | L-arginine + H+ -> agmatinium(2+) + CO2 | cytoplasm | 4.1.1.19 | WP_001934625.1 or HMPREF1403_RS08250 | -
Agmantine deiminase | agmatinium(2+) + H2O -> N-Carbamoylputrescine + Ammonium | cytoplasm | 3.5.3.12 | HMPREF1403_RS06310 | -
Creatinine iminohydrolase | creatinine + H2O + H+ <-> N-Methylhydantoin + Ammonium | cytoplasm | - | HMPREF1403_RS07570 or WP_000825011.1 or HMPREF1403_RS07580 | -
L-Erythro-4-Hydroxyglutamate:2-Oxoglutarate Aminotransferase | 2-Oxoglutarate + erythro-4-hydroxy-L-glutamate(1-) -> 4-hydroxy-2-oxoglutarate(2-) + L-glutamate | cytoplasm | 2.6.1.1 | WP_002207137.1 or HMPREF1403_RS05525 | -
2-dehydro-3-deoxy-phosphogluconate aldolase | 4-hydroxy-2-oxoglutarate(2-) <-> glyoxylate + Pyruvate | cytoplasm | 4.1.2.14 | (HMPREF1403_RS03490 and HMPREF1403_RS03490) or HMPREF1403_RS03490 | -
gamma-glutamyl-gamma aminobutyric acid dehydrogenase | gamma-glutamyl-gamma-butyraldehyde + H2O + NADP+ <-> gamma-glutamyl-gamma aminobutyric acid + 2 H+ + NADPH | cytoplasm | 1.2.1.- | HMPREF1403_RS03825 or WP_002207034.1 | -
Gamma-glutamyl-gamma aminobutyric acid dehydrogenase, NAD | gamma-glutamyl-gamma-butyraldehyde + H2O + NAD+ <-> gamma-glutamyl-gamma aminobutyric acid + 2 H+ + NADH | cytoplasm | 1.2.1.- | WP_002207034.1 or HMPREF1403_RS03825 | -
Glutathionylspermidine synthetase | ATP + Reduced glutathione + Spermidine -> ADP + Glutathionylspermidine + H+ + phosphate | cytoplasm | 6.3.1.8 | WP_001933933.1 | -
methylthioadenosine nucleosidase | 5-Methylthioadenosine + H2O -> 5-Methylthio-D-ribose + Adenine | cytoplasm | 3.2.2.16 | - | -
L-ProlineNADP+ 5-oxidoreductase | NADP+ + L-proline <-> 1-Pyrroline-5-carboxylate + 2 H+ + NADPH | cytoplasm | 1.5.1.2 | HMPREF1403_RS03650 or WP_002207007.1 | -
L-ProlineNAD+ 5-Oxidoreductase | NAD+ + L-proline -> 1-Pyrroline-5-carboxylate + 2 H+ + NADH | cytoplasm | 1.5.1.2, 1.5.99.8 | WP_002207007.1 or HMPREF1403_RS03650 | -
Proline Dehydrogenase | FAD + L-proline -> 1-Pyrroline-5-carboxylate + FADH2 + H+ | cytoplasm | 1.5.-.-, 1.5.99.8 | HMPREF1403_RS06350 | -
Proline dehydrogenase (trans-4-Hydroxy-L-proline) | trans-4-hydroxy-L-proline + FAD <-> L-1-Pyrroline-3-hydroxy-5-carboxylate + FADH2 + H+ | cytoplasm | 1.5.99.8 | HMPREF1403_RS06350 | -
Spermidine:putrescine 4-aminobutyltransferase | Putrescine + Spermidine <-> trimethylenediaminium + Homospermidine | cytoplasm | - | WP_025453162.1 | -
Putrescine:putrescine 4-aminobutyltransferase (ammonia-forming) | 2 Putrescine <-> Homospermidine + Ammonium | cytoplasm | - | WP_025453162.1 | -
urease | H2O + 2 H+ + Urea -> CO2 + 2 Ammonium | cytoplasm | 3.5.1.5 | (HMPREF1403_RS06440 and HMPREF1403_RS06440 and HMPREF1403_RS06435) or ((HMPREF1403_RS06420 or WP_042386948.1) and HMPREF1403_RS06410 and (WP_000238762.1 or HMPREF1403_RS06415) and (WP_000583025.1 or HMPREF1403_RS06425)) or HMPREF1403_RS07785 | -